# Phospholipid Biosynthesis CL(16:0/18:0/16:0/18:0) (SMP0122046, PW123354)

Organism: Pseudomonas aeruginosa
Category: Metabolite Pathway / Metabolic
Propagated by homology from SMP0001763

## Description
Phospholipids are membrane components in P. aeruginosa. All phospholipids contain sn-glycerol-3-phosphate esterified with fatty acids at the sn-1 and sn-2 positions. The reaction starts from a glycerone phosphate (dihydroxyacetone phosphate) produced in glycolysis. The glycerone phosphate is transformed into an sn-glycerol 3-phosphate (glycerol 3 phosphate) by NADPH-driven glycerol-3-phosphate dehydrogenase. sn-Glycerol 3-phosphate is transformed to a 1-acyl-sn-glycerol 3-phosphate (lysophosphatidic acid). This can be achieved by an sn-glycerol-3-phosphate acyltransferase that interacts either with a long-chain acyl-CoA or with an acyl-[acp]. The 1-acyl-sn-glycerol 3-phosphate is transformed into a 1,2-diacyl-sn-glycerol 3-phosphate (phosphatidic acid) through a 1-acylglycerol-3-phosphate O-acyltransferase. This compound is then converted into a CPD-diacylglycerol through a CTP phosphatidate cytididyltransferase. CPD-diacylglycerol can be transformed either into an L-1-phosphatidylserine or an L-1-phosphatidylglycerol-phosphate through a phosphatidylserine synthase or a phosphatidylglycerophosphate synthase, respectively. The L-1-phosphatidylserine transforms into L-1-phosphatidylethanolamine through a phosphatidylserine decarboxylase. On the other hand, L-1-phosphatidylglycerol-phosphate gets transformed into an L-1-phosphatidyl-glycerol through a phosphatidylglycerophosphatase. These 2 products combine to produce a cardiolipin and an ethanolamine. The L-1 phosphatidyl-glycerol can also interact with cardiolipin synthase resulting in a glycerol and a cardiolipin.

## Reactions
1. Dihydroxyacetone phosphate + Hydrogen Ion + NADPH => NADP + Glycerol 3-phosphate; catalyst: glycerol-3-phosphate dehydrogenase (aerobic); EC 1.1.1.94
2. acyl-[acp] + Glycerol 3-phosphate => a holo-[acyl-carrier protein] + LPA(16:0/0:0); catalyst: Glycerol-3-phosphate acyltransferase (plsB); EC 2.3.1.15
3. Stearoyl-CoA + LPA(16:0/0:0) => Coenzyme A + PA(16:0/18:0)
4. PA(16:0/18:0) + Cytidine triphosphate + Hydrogen Ion => CDP-DG(16:0/18:0) + Pyrophosphate
5. CDP-DG(16:0/18:0) + L-Serine => Cytidine monophosphate + PS(16:0/18:0) + Hydrogen Ion
6. PS(16:0/18:0) + Hydrogen Ion => PE(16:0/18:0) + Carbon dioxide; catalyst: Phosphatidylserine decarboxylase proenzyme (psd)
7. CDP-DG(16:0/18:0) + Glycerol 3-phosphate => Cytidine monophosphate + Hydrogen Ion + PGP(16:0/18:0); EC 2.7.8.5
8. Water + PGP(16:0/18:0) => PG(16:0/18:0) + Phosphate; catalyst: phosphatidylglycerophosphatase
9. 2 PG(16:0/18:0) => Glycerol + CL(16:0/18:0/16:0/18:0); catalyst: cardiolipin synthase (clsA); EC 2.7.8.-
10. PE(16:0/18:0) + PG(16:0/18:0) => Ethanolamine + CL(16:0/18:0/16:0/18:0)
11. LPA(16:0/0:0) + acyl-[acp] => a holo-[acyl-carrier protein] + PA(16:0/18:0); EC 2.3.1.51
12. Palmityl-CoA + Glycerol 3-phosphate => Coenzyme A + LPA(16:0/0:0); catalyst: Glycerol-3-phosphate acyltransferase (plsB)

## Linked pathways
Glycolysis and Pyruvate Dehydrogenase (SMP0000807) via Dihydroxyacetone phosphate

## Proteins
Cardiolipin synthase A (clsA, B7V5T6); acyl-[acp]; Phosphatidylserine decarboxylase proenzyme (psd, A6VD70); Glycerol-3-phosphate acyltransferase (plsB, B7V2U0)

## Metabolites
CDP-DG(16:0/18:0); CL(16:0/18:0/16:0/18:0); Carbon dioxide; Coenzyme A; Cytidine monophosphate; Cytidine triphosphate; Dihydroxyacetone phosphate; Ethanolamine; Glycerol; Glycerol 3-phosphate; Hydrogen Ion; L-Serine; LPA(16:0/0:0); NADP; NADPH; PA(16:0/18:0); PE(16:0/18:0); PG(16:0/18:0); PGP(16:0/18:0); PS(16:0/18:0); Palmityl-CoA; Phosphate; Pyrophosphate; Stearoyl-CoA; Water; a holo-[acyl-carrier protein]

## References
PMID 17038190, PMID 28767643, PMID 8654980, PMID 10984043, PMID 19047519